A KEGG organism pathway
Organism: Rhodopseudomonas palustris BisA53 (Prokaryotes > Bacteria > Alphaproteobacteria > Rhodopseudomonas)
The steps and any description are KEGG's general ones. This genome's genes are matched to them by orthology.

Genes
* RPE_2678: arginase [K01476; EC 3.5.3.1]
* RPE_3166: ornithine decarboxylase [K01581; EC 4.1.1.17]
* RPE_4802: ornithine decarboxylase [K01581; EC 4.1.1.17]
* RPE_0948: ubiquinol-cytochrome c reductase, iron-sulfur subunit [K00411; EC 7.1.1.8]
* RPE_1207: ubiquinol-cytochrome c reductase, iron-sulfur subunit [K00411; EC 7.1.1.8]
* RPE_3977: ubiquinol-cytochrome c reductase, iron-sulfur subunit [K00411; EC 7.1.1.8]

The pathway described above: Efferocytosis - Rhodopseudomonas palustris BisA53
KEGG pathway rpe04148
Class: Cellular Processes > Transport and catabolism
